Methanosaeta_concilii_constrained_20141020.1_ADP_reaction_Biomass_ATP - Copy (SystemsBioinformatics/pub-data): Lipid & Cell Wall Metabolism
Organism: Methanothrix soehngenii
27 reactions and 15 genes.
The model file names no subsystems; reactions are grouped by the subsystem or pathway that their identifiers have in BiGG, VMH, KEGG or MetaCyc, so a group may be only a fragment of its pathway.

reaction | equation | compartment | EC | gene rule | PMID
glycerol-1-phosphate dehydrogenase (NAD) | H+ + Dihydroxyacetone phosphate + Nicotinamide adenine dinucleotide - reduced <-> Glycerol 1-phosphate + Nicotinamide adenine dinucleotide | cytosol | 1.1.1.261 | Mbar_A0291 | -
geranylgeranylglyceryl phosphate synthase | Glycerol 1-phosphate + Geranylgeranyl diphosphate -> Diphosphate + (S)-3-O-geranylgeranylglyceryl phosphate | cytosol | - | Mbar_A0675 | -
2-O-(3’-hydroxy)geranyl-3-O-geranyl-sn-glycerol synthase | 3-hydroxy-geranylgeranyl diphosphate + (S)-3-O-geranylgeranylglyceryl phosphate -> 2-O-(3’-hydroxy)geranyl-3-O-geranyl-sn-glycerol + Diphosphate | cytosol | - | - | -
CDP-2-O-(3-hydroxy)geranyl-3-O-geranyl-sn-glycerol synthase | 2-O-(3’-hydroxy)geranyl-3-O-geranyl-sn-glycerol + CTP + H+ -> CDP-2-O-(3-hydroxy)geranyl-3-O-geranyl-sn-glycerol + Diphosphate | cytosol | - | - | -
CDP-alcohol phosphatidyltransferase (glycerol 1-phosphate) (hydroxy) | CDP-2-O-(3-hydroxy)geranyl-3-O-geranyl-sn-glycerol + Glycerol 1-phosphate -> 2-O-(3-hydroxy)geranyl-3-O-geranyl-sn-glycerol-1-phospho-3-sn-glycerol phosphate + CMP + H+ | cytosol | - | - | -
digeranyl-sn-glycerol-1-phospho-3-sn-glycerol phosphatase (hydroxy) | H2O + 2-O-(3-hydroxy)geranyl-3-O-geranyl-sn-glycerol-1-phospho-3-sn-glycerol phosphate -> Phosphate + 2-O-(3-hydroxy)geranyl-3-O-geranyl-sn-glycerol-1-phospho-3-sn-glycerol | cytosol | - | Mbar_A3582 | -
hydroxyarchaetidylglycerol hydrogenase | 7 Nicotinamide adenine dinucleotide phosphate - reduced + 7 H+ + 2-O-(3-hydroxy)geranyl-3-O-geranyl-sn-glycerol-1-phospho-3-sn-glycerol -> 7 Nicotinamide adenine dinucleotide phosphate + 2-O-(3-hydroxy)phytanyl-3-O-phytanyl-sn-glycerol-1-phospho-3-sn-glycerol | cytosol | - | Mbar_A1604 or Mbar_A1602 or Mbar_A1603 or Mbar_A3422 | -
CDP-2-O-(3-hydroxy)geranyl-3-O-geranyl-sn-glyceroserine O-archaetidyltransferase | L-Serine + CDP-2-O-(3-hydroxy)geranyl-3-O-geranyl-sn-glycerol -> 2-O-(3-hydroxy)geranyl-3-O-geranyl-sn-glyceroserine + H+ + CMP | cytosol | - | Mbar_A0874 | -
hydroxyarchaetidylserine hydrogenase | 2-O-(3-hydroxy)geranyl-3-O-geranyl-sn-glyceroserine + 7 Nicotinamide adenine dinucleotide phosphate - reduced + 7 H+ -> 2-O-(3-hydroxy)phytanyl-3-O-phytanyl-sn-glycero-l-phosphoserine + 7 Nicotinamide adenine dinucleotide phosphate | cytosol | - | Mbar_A1604 or Mbar_A1602 or Mbar_A1603 or Mbar_A3422 | -
hydroxyarchaetidylserine decarboxylase | 2-O-(3-hydroxy)phytanyl-3-O-phytanyl-sn-glycero-l-phosphoserine + H+ -> 2-O-(3-hydroxy)phytanyl-3-O-phytanyl-sn-glycero-l-phosphoethanolamine + CO2 | cytosol | - | Mbar_A0875 | -
CDP-digeranyl-sn-glycero-myo-inositol 3-phosphatidyltransferase (3 hydroxy) | CDP-2-O-(3-hydroxy)geranyl-3-O-geranyl-sn-glycerol + myo-Inositol -> 2-O-(3hydroxy)geranyl-3-O-geranyl-sn-glycero-1-phospho-myo-inositol + CMP + H+ | cytosol | - | - | -
hydroxyarchaetidylinositol hydrogenase | 7 Nicotinamide adenine dinucleotide phosphate - reduced + 7 H+ + 2-O-(3hydroxy)geranyl-3-O-geranyl-sn-glycero-1-phospho-myo-inositol -> 2-O-(3-hydroxyl)phytanyl-3-O-phytanyl-sn-glycero-1-phospho-myo-inositol + 7 Nicotinamide adenine dinucleotide phosphate | cytosol | - | Mbar_A1604 or Mbar_A1602 or Mbar_A1603 or Mbar_A3422 | -
digeranylgeranylglyceryl phosphate synthase | Geranylgeranyl diphosphate + (S)-3-O-geranylgeranylglyceryl phosphate -> digeranylgeranylglyceryl phosphate + Diphosphate | cytosol | - | - | -
CDP-2,3-di-O-geranylgeranyl-sn-glycerol synthase | digeranylgeranylglyceryl phosphate + CTP + H+ -> CDP-2,3-digeranylgeranyl-sn-glycerol + Diphosphate | cytosol | - | - | -
CDP-digeranyl-sn-glycero-myo-inositol 3-phosphatidyltransferase | CDP-2,3-digeranylgeranyl-sn-glycerol + myo-Inositol -> CMP + 2,3-di-O-geranyl-sn-glycero-1-phospho-myo-inositol + H+ | cytosol | - | - | -
archaetidylinositol hydrogenase | 8 Nicotinamide adenine dinucleotide phosphate - reduced + 8 H+ + 2,3-di-O-geranyl-sn-glycero-1-phospho-myo-inositol -> 2,3-O-phytanyl-sn-glycero-1-phospho-myo-inositol + 8 Nicotinamide adenine dinucleotide phosphate | cytosol | - | Mbar_A1604 or Mbar_A1602 or Mbar_A1603 or Mbar_A3422 | -
archaeatidylinositol N-acetylglucosaminyltransferase | 2,3-O-phytanyl-sn-glycero-1-phospho-myo-inositol + UDP-N-acetyl-D-glucosamine -> UDP + H+ + N-Acetyl-D-glucosaminyl archaetidylinositol | cytosol | 2.4.1.198 | Mbar_A1731 | -
CDP-alcohol phosphatidyltransferase (glycerol 1-phosphate) | CDP-2,3-digeranylgeranyl-sn-glycerol + Glycerol 1-phosphate -> 2,3-di-O-geranyl-sn-glycerol-1-phospho-3-sn-glycerol phosphate + H+ + CMP | cytosol | - | - | -
digeranyl-sn-glycerol-1-phospho-3-sn-glycerol phosphatase | H2O + 2,3-di-O-geranyl-sn-glycerol-1-phospho-3-sn-glycerol phosphate -> Phosphate + 2,3-di-O-geranyl-sn-glycerol-1-phospho-3-sn-glycerol | cytosol | - | Mbar_A3582 | -
archaetidylglycerol hydrogenase | 8 Nicotinamide adenine dinucleotide phosphate - reduced + 8 H+ + 2,3-di-O-geranyl-sn-glycerol-1-phospho-3-sn-glycerol -> 2,3-di-O-phytanyl-sn-glycerol-1-phospho-3-sn-glycerol + 8 Nicotinamide adenine dinucleotide phosphate | cytosol | - | Mbar_A1604 or Mbar_A1602 or Mbar_A1603 or Mbar_A3422 | -
CDP-2,3-di-O-geranylgeranyl-sn-glyceroserine O-archaetidyltransferase | L-Serine + CDP-2,3-digeranylgeranyl-sn-glycerol -> H+ + CMP + 2,3-di-O-geranylgeranyl-sn-glyceroserine | cytosol | 2.7.8.8 | Mbar_A0874 | -
archaetidylserine hydrogenase | 8 Nicotinamide adenine dinucleotide phosphate - reduced + 8 H+ + 2,3-di-O-geranylgeranyl-sn-glyceroserine -> 8 Nicotinamide adenine dinucleotide phosphate + 2,3-O-phytanyl-sn-glycero-1-phosphoserine | cytosol | - | Mbar_A1604 or Mbar_A1602 or Mbar_A1603 or Mbar_A3422 | -
archaetidylserine decarboxylase | H+ + 2,3-O-phytanyl-sn-glycero-1-phosphoserine -> CO2 + 2,3-O-phytanyl-sn-glycero-1-phosphoethanolamine | cytosol | - | Mbar_A0875 | -
diphosphomevalonate decarboxylase 2 | (R)-5-Diphosphomevalonate + H+ -> methyl-3-hydroxyl diphosphate + CO2 | cytosol | - | - | -
dimethylallyltranstransferase (3-hydroxy) | Isopentenyl diphosphate + methyl-3-hydroxyl diphosphate -> Diphosphate + 3-hydroxy-geranyl diphsophate | cytosol | - | Mbar_A1417 | -
geranyltranstransferase (3-hydroxy) | 3-hydroxy-geranyl diphsophate + Isopentenyl diphosphate -> Diphosphate + 3-hydroxy-farnesyl diphosphate | cytosol | - | (Mbar_A1417) or (Mbar_A2346) or (Mbar_A1074) or (Mbar_A0263) | -
farnesyltranstransferase (3-hyroxy) | 3-hydroxy-farnesyl diphosphate + Isopentenyl diphosphate -> Diphosphate + 3-hydroxy-geranylgeranyl diphosphate | cytosol | - | (Mbar_A0394) or (Mbar_A2346) or (Mbar_A1074) or (Mbar_A0263) | -

Genes: Mbar_A0291, Mbar_A0394, Mbar_A2346, Mbar_A1074, Mbar_A0263, Mbar_A1604, Mbar_A1602, Mbar_A1603, Mbar_A3422, Mbar_A0675, Mbar_A0875, Mbar_A3582, Mbar_A1417, Mbar_A0874, Mbar_A1731